GDP-mannose biosynthesis in an organism or community that the file does not name
Subsystem of output_orthofinder_from_CFT073 (PaulineGHG/aucomana), a genome-scale metabolic model of an organism or community that the file does not name. It holds 4 reactions and 4 genes.

1. Mannose-1-phosphate guanylyltransferase
   H+ + GTP + α-D-mannose 1-phosphate → GDP-α-D-mannose + diphosphate  (cytosol)
   Genes: EC042_2286

2. Glucose-6-phosphate isomerase
   D-glucopyranose 6-phosphate ⇌ β-D-fructofuranose 6-phosphate  (cytosol)
   Genes: EC042_4395

3. Mannose-6-phosphate isomerase
   D-mannopyranose 6-phosphate ⇌ β-D-fructofuranose 6-phosphate  (cytosol)
   Genes: EC042_1781

4. Phosphomannomutase
   α-D-mannose 1-phosphate ⇌ D-mannopyranose 6-phosphate  (cytosol)
   Genes: (EC042_2285) or (EC042_2285)

Genes: EC042_2286, EC042_1781, EC042_4395, EC042_2285